One subsystem of Gut microbiome atlas model msp_0139, a genome-scale metabolic model of Coprobacter fastidiosus (metagenomic species pangenome msp_0139): 4 reactions.
The model file names no subsystems; reactions are grouped by the subsystem or pathway that their identifiers have in BiGG, VMH, KEGG or MetaCyc, so a group may be only a fragment of its pathway.

1. Taurocholate amidohydrolase, EC 3.5.1.24
   H2O + Taurocholate <-> Taurine + Cholate  (cytosol)

2. chenodeoxycholoyltaurine amidohydrolase, EC 3.5.1.24, 3.5.1.74
   H2O + Taurochenodeoxycholate <-> Taurine + Chenodiol  (cytosol)

3. Glycochenodeoxycholate amidohydrolase, EC 3.5.1.24
   H2O + Glycochenodeoxycholate <-> Glycine + Chenodiol  (cytosol)

4. Glycocholate amidohydrolase, EC 3.5.1.24
   H2O + Glycocholate <-> Glycine + Cholate  (cytosol)

Subsystem: Primary bile acid biosynthesis